One subsystem of Acinetobacter_sp._ADP1_SEED_model (yw595/SEED), a genome-scale metabolic model of Acinetobacter baylyi ADP1: 18 reactions and 22 genes.
The model file names no subsystems; reactions are grouped by the subsystem or pathway that their identifiers have in BiGG, VMH, KEGG or MetaCyc, so a group may be only a fragment of its pathway.

- Acetyl-CoA + Myristoyl-CoA <-> CoA + 3-Oxopalmitoyl-CoA in the cytosol. myristoyl-CoA:acetylCoA C-myristoyltransferase (EC 2.3.1.16), encoded by (peg.811) or (peg.866) or (peg.1632) or (peg.1886) or (peg.1616) or (peg.2712) or (peg.1387).
- H2O + (2E)-Decenoyl-CoA -> (S)-Hydroxydecanoyl-CoA in the cytosol. (S)-Hydroxydecanoyl-CoA hydro-lyase (EC 4.2.1.17), encoded by (peg.1619) or (peg.1652) or (peg.1739) or (peg.1747) or (peg.2239) or (peg.2787) or (peg.1426) or (peg.812) or (peg.1425) or (peg.1628) or (peg.1383) or (peg.2298).
- NAD + (S)-Hydroxydecanoyl-CoA -> NADH + H+ + 3-Oxodecanoyl-CoA in the cytosol. (S)-Hydroxydecanoyl-CoA:NAD+ oxidoreductase (EC 1.1.1.35), encoded by (peg.812) or (peg.1383) or (peg.2298).
- Acetyl-CoA + Octanoyl-CoA <-> CoA + 3-Oxodecanoyl-CoA in the cytosol. Octanoyl-CoA:acetyl-CoA C-acyltransferase (EC 2.3.1.16), encoded by (peg.811) or (peg.866) or (peg.1632) or (peg.1886) or (peg.1616) or (peg.2712) or (peg.1387).
- H2O + (2E)-Dodecenoyl-CoA -> (S)-3-Hydroxydodecanoyl-CoA in the cytosol. (S)-3-Hydroxydodecanoyl-CoA hydro-lyase (EC 4.2.1.17), encoded by (peg.1619) or (peg.1652) or (peg.1739) or (peg.1747) or (peg.2239) or (peg.2787) or (peg.1426) or (peg.812) or (peg.1425) or (peg.1628) or (peg.1383) or (peg.2298).
- NAD + (S)-3-Hydroxydodecanoyl-CoA -> NADH + H+ + 3-Oxododecanoyl-CoA in the cytosol. (S)-3-Hydroxydodecanoyl-CoA:NAD+ oxidoreductase (EC 1.1.1.35), encoded by (peg.812) or (peg.1383) or (peg.2298).
- Acetyl-CoA + Decanoyl-CoA <-> CoA + 3-Oxododecanoyl-CoA in the cytosol. Decanoyl-CoA:acetyl-CoA C-acyltransferase (EC 2.3.1.16), encoded by (peg.811) or (peg.866) or (peg.1632) or (peg.1886) or (peg.1616) or (peg.2712) or (peg.1387).
- NAD + (S)-3-Hydroxytetradecanoyl-CoA -> NADH + H+ + 3-Oxotetradecanoyl-CoA in the cytosol. (S)-3-Hydroxytetradecanoyl-CoA:NAD+ oxidoreductase (EC 1.1.1.35), encoded by (peg.812) or (peg.1383) or (peg.2298).
- Acetyl-CoA + Lauroyl-CoA <-> CoA + 3-Oxotetradecanoyl-CoA in the cytosol. Lauroyl-CoA:acetyl-CoA C-acyltransferase (EC 2.3.1.16), encoded by (peg.811) or (peg.866) or (peg.1632) or (peg.1886) or (peg.1616) or (peg.2712) or (peg.1387).
- H2O + (2E)-Hexadecenoyl-CoA -> (S)-3-Hydroxyhexadecanoyl-CoA in the cytosol. (S)-3-Hydroxyhexadecanoyl-CoA hydro-lyase (EC 4.2.1.17), encoded by (peg.1619) or (peg.1652) or (peg.1739) or (peg.1747) or (peg.2239) or (peg.2787) or (peg.1426) or (peg.812) or (peg.1425) or (peg.1628) or (peg.1383) or (peg.2298).
- NAD + (S)-3-Hydroxyhexadecanoyl-CoA -> NADH + H+ + 3-Oxopalmitoyl-CoA in the cytosol. (S)-3-Hydroxyhexadecanoyl-CoA:NAD+ oxidoreductase (EC 1.1.1.35), encoded by (peg.812) or (peg.1383) or (peg.2298).
- H2O + (2E)-Hexenoyl-CoA -> (S)-Hydroxyhexanoyl-CoA in the cytosol. (S)-Hydroxyhexanoyl-CoA hydro-lyase (EC 4.2.1.17), encoded by (peg.1619) or (peg.1652) or (peg.1739) or (peg.1747) or (peg.2239) or (peg.2787) or (peg.1426) or (peg.812) or (peg.1425) or (peg.1628) or (peg.1383) or (peg.2298).
- NAD + (S)-Hydroxyhexanoyl-CoA -> NADH + H+ + 3-Oxohexanoyl-CoA in the cytosol. (S)-Hydroxyhexanoyl-CoA:NAD+ oxidoreductase (EC 1.1.1.35), encoded by (peg.812) or (peg.1383) or (peg.2298).
- Acetyl-CoA + Butyryl-CoA <-> CoA + 3-Oxohexanoyl-CoA in the cytosol. Acetyl-CoA:acetyl-CoA C-acetyltransferase (EC 2.3.1.9), encoded by (peg.811) or (peg.866) or (peg.1632) or (peg.1886) or (peg.1616) or (peg.2712) or (peg.1387).
- H2O + (2E)-Octenoyl-CoA -> (S)-Hydroxyoctanoyl-CoA in the cytosol. (S)-Hydroxyoctanoyl-CoA hydro-lyase (EC 4.2.1.17), encoded by (peg.1619) or (peg.1652) or (peg.1739) or (peg.1747) or (peg.2239) or (peg.2787) or (peg.1426) or (peg.812) or (peg.1425) or (peg.1628) or (peg.1383) or (peg.2298).
- NAD + (S)-Hydroxyoctanoyl-CoA -> NADH + H+ + 3-Oxooctanoyl-CoA in the cytosol. (S)-Hydroxyoctanoyl-CoA:NAD+ oxidoreductase (EC 1.1.1.35), encoded by (peg.812) or (peg.1383) or (peg.2298).
- Acetyl-CoA + Hexanoyl-CoA <-> CoA + 3-Oxooctanoyl-CoA in the cytosol. Hexanoyl-CoA:acetyl-CoA C-acyltransferase (EC 2.3.1.16), encoded by (peg.811) or (peg.866) or (peg.1632) or (peg.1886) or (peg.1616) or (peg.2712) or (peg.1387).
- H2O + Palmitoyl-CoA -> CoA + H+ + Palmitate in the cytosol. Palmitoyl-CoA hydrolase (EC 3.1.2.2), encoded by (peg.817) or (peg.2929) or (peg.1073).

Subsystem: Fatty acid elongation